AGORA2 Escherichia coli KTE15: genome-scale metabolic model of Escherichia coli KTE15 (version 2.01)
AGORA2 reconstructs the metabolism of human-associated microbes: drafts from KBase/ModelSEED refined with the DEMETER pipeline (Heinken et al. 2023, PMID 36658342).

The model has 3578 reactions, 3111 metabolites and 1444 genes. Metabolites by compartment: cytosol 1999, extracellular space 556, periplasm 556.

Subsystems (reactions, genes):
- Transport, periplasmatic: 1141, 0
- Exchange/demand reaction: 576, 113
- Glycerophospholipid metabolism: 204, 78
- Drug metabolism: 185, 4
- Fatty acid synthesis: 133, 14
- Nucleotide interconversion: 86, 77
- Arginine and proline metabolism: 45, 72
- Reactions with no subsystem: 41, 19
- Cell wall biosynthesis: 39, 38
- Glycolysis/gluconeogenesis: 38, 74
- Pyruvate metabolism: 34, 79
- Xenobiotics metabolism: 34, 43
- Valine, leucine, and isoleucine metabolism: 31, 38
- Pentose phosphate pathway: 31, 47
- Lipopolysaccharide biosynthesis: 31, 34
- Pentose and glucuronate interconversions: 30, 56
- Methionine and cysteine metabolism: 30, 43
- Folate metabolism: 29, 34
- Fructose and mannose metabolism: 29, 56
- Ubiquinone and other terpenoid-quinone biosynthesis: 28, 19
- Citric acid cycle: 26, 47
- Starch and sucrose metabolism: 26, 28
- Glycine, serine, alanine, and threonine metabolism: 24, 46
- Flavonoid, isoflavonoid, and polyphenol metabolism: 23, 22
- Pyrimidine synthesis: 23, 21
- Fatty acid oxidation: 22, 24
- Lysine metabolism: 21, 25
- Glyoxylate and dicarboxylate metabolism: 20, 40
- Vitamin B12 metabolism: 20, 13
- Aminosugar metabolism: 20, 36
- NAD metabolism: 20, 30
- Terpenoid backbone biosynthesis: 20, 18
- Biotin metabolism: 19, 12
- Tryptophan metabolism: 18, 29
- Peptide metabolism: 18, 10
- Purine catabolism: 17, 28
- Phenylalanine metabolism: 17, 27
- Pyrimidine catabolism: 16, 23
- Propanoate metabolism: 16, 30
- Miscellaneous: 16, 30
- Vitamin B2 metabolism: 16, 24
- Histidine metabolism: 16, 18
- Vitamin B6 metabolism: 15, 23
- Sulfur metabolism: 15, 23
- Thiamine metabolism: 15, 24
- Galactose metabolism: 15, 22
- CoA synthesis: 13, 11
- Purine synthesis: 13, 15
- Sphingolipid metabolism: 13, 7
- Inositol phosphate metabolism: 13, 10
- Glutathione metabolism: 12, 23
- Glutamate metabolism: 12, 22
- Alanine and aspartate metabolism: 12, 18
- Butanoate metabolism: 11, 12
- Tyrosine metabolism: 9, 22
- Heme synthesis: 9, 11
- Ascorbate and aldarate metabolism: 8, 13
- Beta-alanine metabolism: 8, 19
- Urea cycle: 8, 18
- N-glycan degradation: 7, 6
- Bile acid metabolism: 6, 2
- Nucleotide sugar metabolism: 6, 21
- Others: 6, 8
- Methane metabolism: 5, 6
- Plant polysaccharide degradation: 5, 4
- Cholesterol metabolism: 5, 5
- O-glycan degradation: 5, 2
- Unassigned: 5, 8
- Aminobenzoate degradation: 4, 7
- Nucleotide salvage pathway: 4, 6
- Phenylpropanoid biosynthesis: 4, 2
- Steroid metabolism: 4, 6
- Squalene and cholesterol synthesis: 4, 8
- Primary amine metabolism: 4, 7
- Geraniol degradation: 4, 9
- Nitrogen metabolism: 4, 4
- Vitamin A metabolism: 4, 14
- Zeatin biosynthesis: 3, 6
- Fluorobenzoate degradation: 3, 1
- Benzoate degradation: 3, 2
- Tetrahydrobiopterin metabolism: 3, 2
- Fatty acid biosynthesis: 3, 2
- Taurine and hypotaurine metabolism: 3, 7
- Selenoamino acid metabolism: 3, 7
- ROS detoxification: 3, 8
- Toluene degradation: 2, 3
- Atrazine degradation: 2, 2
- Oxidative phosphorylation: 2, 3
- Biosynthesis of siderophore group nonribosomal peptides: 2, 5
- Diterpenoid biosynthesis: 2, 1
- tRNA Charging: 2, 3
- Bile acid synthesis: 2, 13
- Histone phosphorylation: 2, 5
- Limonene and pinene degradation: 2, 3
- Naphthalene degradation: 2, 4
- CoA catabolism: 2, 3
- Isoquinoline alkaloid biosynthesis: 2, 2
- Carbon fixation pathways in prokaryotes: 1, 5
- Glycine, serine and threonine metabolism: 1, 1
- Ether lipid metabolism: 1, 1
- Transport, extracellular: 1, 0
- C5-branched dibasic acid metabolism: 1, 2
- Nicotine degradation: 1, 1
- Heparan sulfate degradation: 1, 1
- Glycosphingolipid metabolism: 1, 1
- Arachidonic acid metabolism: 1, 2
- D-Arginine and D-ornithine metabolism: 1, 2
- Cyanoamino acid metabolism: 1, 2
- Lipoate metabolism: 1, 2
- Phosphatidylinositol phosphate metabolism: 1, 1
- Carbon fixation in photosynthetic organisms: 1, 1